One subsystem of model (segrelab/GEM-atcc27126), a genome-scale metabolic model of an organism or community that the file does not name: 4 reactions and 5 genes.
The model file names no subsystems; reactions are grouped by the subsystem or pathway that their identifiers have in BiGG, VMH, KEGG or MetaCyc, so a group may be only a fragment of its pathway.

reaction | equation | compartment | EC | gene rule | PMID
Sulfate adenyltransferase | H2O + ATP + GTP + Sulfate → Phosphate + PPi + GDP + H+ + APS | cytosol | - | MASE_RS05690 and MASE_RS05705 | -
O3-acetyl-L-serine:thiosulfate 2-amino-2-carboxyethyltransferase (reducing, L-cysteine-forming) | H2S2O3 + O-Acetyl-L-serine + trdrd → Acetate + H+ + Sulfite + L-Cysteine + trdox | cytosol | 2.5.1.49, 2.5.1.47 | MASE_RS10350 | -
phosphoadenylyl-sulfate reductase (glutaredoxin) | 3-phosphoadenylylsulfate + glutaredoxin (reduced) ⇌ Adenosine 3-5-bisphosphate + H+ + Sulfite + glutaredoxin (oxidized) | cytosol | 1.8.4.8 | MASE_RS01895 | -
Adenosine 3',5'-bisphosphate 3'-phosphohydrolase | H2O + Adenosine 3-5-bisphosphate → Phosphate + AMP | cytosol | 3.1.3.7 | MASE_RS18995 | -

Genes: MASE_RS05690, MASE_RS05705, MASE_RS10350, MASE_RS18995, MASE_RS01895

Subsystem: Cysteine Metabolism